Path2Models BMID000000140636: Pyrimidine metabolism
Organism: Bacteroides vulgatus (strain ATCC 8482 / DSM 1447 / NCTC 11154)
78 reactions and 77 genes.
The model assigns no subsystems; reactions are grouped by the KEGG pathway of their KEGG reaction, so a group may be only a fragment of its pathway. Arrows are two-way because the pipeline did not curate directions.

- UDP + ADP ⇌ ATP + UMP(2-) in the intracellular. ATP:UMP phosphotransferase (EC 2.7.4.14, 2.7.4.22, 2.7.4.25, 2.7.4.4), encoded by pyrH [BVU_1873] or cmk [BVU_1937] or MetaCyc_GH96_1870_MONOMER or MetaCyc_GH96_1934_MONOMER. KEGG R00158.
- uracil + 5-phosphoribosyl diphosphate ⇌ diphosphate(3-) + UMP(2-) in the intracellular. UMP:diphosphate phospho-alpha-D-ribosyltransferase (EC 2.4.2.9), encoded by upp [BVU_0977] or upp [BVU_0984] or MetaCyc_GH96_975_MONOMER or MetaCyc_GH96_982_MONOMER. KEGG R00966.
- orotate + 5-phosphoribosyl diphosphate ⇌ diphosphate(3-) + orotidine 5'-phosphate(3-) in the intracellular. Orotidine-5'-phosphate:diphosphate phospho-alpha-D-ribosyl-transferase (EC 2.4.2.10), encoded by pyrE [BVU_0860] or MetaCyc_GH96_858_MONOMER. KEGG R01870.
- H(+) + orotidine 5'-phosphate(3-) ⇌ CO(2) + UMP(2-) in the intracellular. orotidine-5'-phosphate carboxy-lyase (UMP-forming) (EC 4.1.1.23), encoded by pyrF [BVU_0095] or MetaCyc_GH96_95_MONOMER. KEGG R00965.
- 2 H(+) + H2O + N-carbamoyl-beta-alaninate ⇌ CO(2) + beta-alanine zwitterion + NH4(+) in the intracellular. N-Carbamoyl-beta-alanine amidohydrolase (EC 3.5.1.6), encoded by MetaCyc_GH96_3215_MONOMER. KEGG R00905.
- 2 H(+) + CTP(3-) + ADP + phosphate ⇌ UTP (3-) + NH4(+) + ATP in the intracellular. UTP:ammonia ligase (ADP-forming) (EC 6.3.4.2), encoded by BVU_RS16855 [BVU_3353]. KEGG R00571.
- H(+) + H2O + cytidine ⇌ NH4(+) + uridine in the intracellular. Cytidine aminohydrolase (EC 3.5.4.5), encoded by BVU_RS11740 [BVU_2334] or MetaCyc_GH96_1925_MONOMER or MetaCyc_GH96_2329_MONOMER. KEGG R01878.
- H(+) + H2O + dCMP(2-) ⇌ NH4(+) + dUMP in the intracellular. dCMP aminohydrolase (EC 3.5.4.12, 3.5.4.14), encoded by BVU_RS13215 [BVU_2625] or MetaCyc_GH96_1925_MONOMER or MetaCyc_GH96_2619_MONOMER. KEGG R01663.
- H2O + dUTP(3-) ⇌ H(+) + diphosphate(3-) + dUMP in the intracellular. dUTP nucleotidohydrolase (EC 3.6.1.19, 3.6.1.23), encoded by dut [BVU_1409] or BVU_RS05795 [BVU_1146] or mazG [BVU_2575] or MetaCyc_GH96_1406_MONOMER. KEGG R02100.
- H(+) + dUMP + ADP ⇌ ATP + 2'-deoxyuridine in the intracellular. ATP:deoxyuridine 5'-phosphotransferase (EC 2.7.1.21, 2.7.1.76), encoded by BVU_RS09305 [BVU_1836] or MetaCyc_GH96_1833_MONOMER. KEGG R02099.
- H(+) + H2O + 2'-deoxycytidine ⇌ NH4(+) + 2'-deoxyuridine in the intracellular. Deoxycytidine aminohydrolase (EC 3.5.4.14, 3.5.4.5), encoded by BVU_RS11740 [BVU_2334]. KEGG R02485.
- 2'-deoxyuridine + phosphate ⇌ uracil + 2-deoxy-alpha-D-ribose 1-phosphate(2-) in the intracellular. deoxyuridine:orthophosphate 2-deoxy-D-ribosyltransferase (EC 2.4.2.1, 2.4.2.2, 2.4.2.23, 2.4.2.4), encoded by BVU_RS08145 [BVU_1602]. KEGG R02484.
- thymidine + phosphate ⇌ thymine + 2-deoxy-alpha-D-ribose 1-phosphate(2-) in the intracellular. thymidine:phosphate deoxy-alpha-D-ribosyltransferase (EC 2.4.2.2, 2.4.2.4), no gene assigned. KEGG R01570.
- H(+) + thymine + NADPH ⇌ NADP(+) + 5,6-dihydrothymine in the intracellular. 5,6-Dihydrothymine:NADP+ oxidoreductase (EC 1.3.1.2), no gene assigned. KEGG R01415.
- H2O + 5,6-dihydrothymine ⇌ H(+) + 3-ureido-isobutyrate in the intracellular. 5,6-Dihydrothymine amidohydrolase (EC 3.5.2.2), encoded by MetaCyc_GH96_2253_MONOMER. KEGG R03055.
- H(+) + thioredoxin disulfide + NADPH ⇌ thioredoxin + NADP(+) in the intracellular. NADPH:oxidized-thioredoxin oxidoreductase (EC 1.6.4.5, 1.8.1.9), encoded by trxB [BVU_3628] or MetaCyc_GH96_3618_MONOMER. KEGG R02016.
- H(+) + uracil + NADPH ⇌ NADP(+) + 5,6-dihydrouracil in the intracellular. 5,6-Dihydrouracil:NADP+ oxidoreductase (EC 1.3.1.1, 1.3.1.2), no gene assigned. KEGG R00978.
- H2O + 5,6-dihydrouracil ⇌ H(+) + N-carbamoyl-beta-alaninate in the intracellular. 5,6-Dihydrouracil amidohydrolase (EC 3.5.2.2), encoded by MetaCyc_GH96_2253_MONOMER. KEGG R02269.
- thioredoxin + UDP ⇌ thioredoxin disulfide + H2O + dUDP in the intracellular. 2'-Deoxyuridine 5'-diphosphate:oxidized-thioredoxin 2'-oxidoreductase (EC 1.17.4.1), encoded by BVU_RS00015 [BVU_0003] or BVU_RS15615 [BVU_3097] or BVU_RS15620 [BVU_3098] or MetaCyc_GH96_3089_MONOMER or MetaCyc_GH96_3090_MONOMER. KEGG R02018.
- 2 H(+) + dUDP + UMP(2-) ⇌ uridine + dUTP(3-) in the intracellular. dUTP:uridine 5'-phosphotransferase (EC 2.7.1.48), encoded by BVU_RS07200 [BVU_1422] or udk [BVU_2358]. KEGG R02332.
- 2 H(+) + CMP + dUDP ⇌ cytidine + dUTP(3-) in the intracellular. dUTP:cytidine 5'-phosphotransferase (EC 2.7.1.48), encoded by BVU_RS07200 [BVU_1422] or udk [BVU_2358]. KEGG R02372.
- H(+) + CMP + ADP ⇌ ATP + cytidine in the intracellular. ATP:cytidine 5'-phosphotransferase (EC 2.7.1.-, 2.7.1.48, 2.7.1.76), encoded by BVU_RS07200 [BVU_1422] or udk [BVU_2358]. KEGG R00513.
- 2 H(+) + UDP + CMP ⇌ UTP (3-) + cytidine in the intracellular. UTP:cytidine 5'-phosphotransferase (EC 2.7.1.48), encoded by BVU_RS07200 [BVU_1422] or udk [BVU_2358]. KEGG R00516.
- H(+) + cytidine + GTP ⇌ H(+) + GDP(2-) + CMP in the intracellular. GTP:cytidine 5'-phosphotransferase (EC 2.7.1.-, 2.7.1.48), encoded by BVU_RS07200 [BVU_1422] or udk [BVU_2358]. KEGG R00517.
- H(+) + uridine + GTP ⇌ H(+) + GDP(2-) + UMP(2-) in the intracellular. GTP:uridine 5'-phosphotransferase (EC 2.7.1.48), encoded by BVU_RS07200 [BVU_1422] or udk [BVU_2358] or MetaCyc_GH96_1419_MONOMER or MetaCyc_GH96_2353_MONOMER. KEGG R00968.
- H(+) + ADP + UMP(2-) ⇌ uridine + ATP in the intracellular. ATP:uridine 5'-phosphotransferase (EC 2.7.1.48), encoded by BVU_RS07200 [BVU_1422] or udk [BVU_2358] or MetaCyc_GH96_1419_MONOMER or MetaCyc_GH96_2353_MONOMER. KEGG R00964.
- 2 H(+) + UDP + UMP(2-) ⇌ UTP (3-) + uridine in the intracellular. UTP:uridine 5'-phosphotransferase (EC 2.7.1.48), encoded by BVU_RS07200 [BVU_1422] or udk [BVU_2358]. KEGG R00967.
- 2 H(+) + UMP(2-) + IDP ⇌ uridine + ITP(3-) in the intracellular. ITP:uridine 5'-phosphotransferase (EC 2.7.1.48), encoded by BVU_RS07200 [BVU_1422] or udk [BVU_2358]. KEGG R00970.
- 2 H(+) + CMP + IDP ⇌ cytidine + ITP(3-) in the intracellular. ITP:cytidine 5'-phosphotransferase (EC 2.7.1.48), encoded by BVU_RS07200 [BVU_1422] or udk [BVU_2358]. KEGG R00962.
- H(+) + CMP + dADP ⇌ dATP + cytidine in the intracellular. dATP:cytidine 5'-phosphotransferase (EC 2.7.1.48), encoded by BVU_RS07200 [BVU_1422] or udk [BVU_2358]. KEGG R01548.
- 2 H(+) + CMP + dGDP ⇌ cytidine + dGTP(3-) in the intracellular. dGTP:cytidine 5'-phosphotransferase (EC 2.7.1.48), encoded by BVU_RS07200 [BVU_1422] or udk [BVU_2358]. KEGG R02091.
- 2 H(+) + dTDP + CMP ⇌ cytidine + dTTP(3-) in the intracellular. dTTP:cytidine 5'-phosphotransferase (EC 2.7.1.48), encoded by BVU_RS07200 [BVU_1422] or udk [BVU_2358]. KEGG R02096.
- 2 H(+) + CMP + dCDP ⇌ cytidine + dCTP(3-) in the intracellular. dCTP:cytidine 5'-phosphotransferase (EC 2.7.1.48), encoded by BVU_RS07200 [BVU_1422] or udk [BVU_2358]. KEGG R02371.
- H2O + CMP ⇌ cytidine + phosphate in the intracellular. Cytidine-5'-monophosphate phosphohydrolase (EC 3.1.3.1, 3.1.3.2, 3.1.3.5), encoded by BVU_RS00745 [BVU_0146] or surE [BVU_1916]. KEGG R00511.
- 2 H(+) + dCDP + UMP(2-) ⇌ uridine + dCTP(3-) in the intracellular. dCTP:uridine 5'-phosphotransferase (EC 2.7.1.48), encoded by BVU_RS07200 [BVU_1422] or udk [BVU_2358]. KEGG R02327.
- thioredoxin + CTP(3-) ⇌ thioredoxin disulfide + H2O + dCTP(3-) in the intracellular. 2'-Deoxyuridine 5'-triphosphate:oxydized-thioredoxin 2'-oxidoreductase (EC 1.17.4.2), encoded by BVU_RS08410 [BVU_1654] or nrdD [BVU_3105]. KEGG R02022.
- H(+) + ATP + dCDP ⇌ dCTP(3-) + ADP in the intracellular. ATP:dCDP phosphotransferase (EC 2.7.4.6), encoded by ndk [BVU_0470] or MetaCyc_GH96_469_MONOMER. KEGG R02326.
- diphosphate(3-) + DNA ⇌ dCTP(3-) + DNA in the intracellular. Deoxycytidine triphosphate:DNA deoxynucleotidyltransferase (DNA-directed) (EC 2.7.7.7), encoded by polA [BVU_1207] or BVU_RS09280 [BVU_1829] or dnaE [BVU_1885] or BVU_RS11320 [BVU_2249] or BVU_RS14585 [BVU_2893] or dnaN [BVU_2894] or BVU_RS15305 [BVU_3037] or holA [BVU_3312]. KEGG R00377.
- H(+) + H2O + dCTP(3-) ⇌ NH4(+) + dUTP(3-) in the intracellular. dCTP aminohydrolase (EC 3.5.4.13, 3.5.4.14), encoded by MetaCyc_GH96_1406_MONOMER. KEGG R02325.
- thioredoxin disulfide + H2O + dUTP(3-) ⇌ UTP (3-) + thioredoxin in the intracellular. 2'-Deoxyuridine 5'-triphosphate:oxydized-thioredoxin 2'-oxidoreductase (EC 1.17.4.2), encoded by BVU_RS08410 [BVU_1654] or nrdD [BVU_3105]. KEGG R02023.
- thioredoxin + CDP ⇌ thioredoxin disulfide + H2O + dCDP in the intracellular. 2'-Deoxycytidine diphosphate:oxidized-thioredoxin 2'-oxidoreductase (EC 1.17.4.1), encoded by BVU_RS00015 [BVU_0003] or BVU_RS15615 [BVU_3097] or BVU_RS15620 [BVU_3098]. KEGG R02024.
- dCDP + ADP ⇌ dCMP(2-) + ATP in the intracellular. ATP:dCMP phosphotransferase (EC 2.7.4.14, 2.7.4.25, 2.7.4.-), encoded by cmk [BVU_1937] or MetaCyc_GH96_1934_MONOMER. KEGG R01665.
- H2O + dCMP(2-) ⇌ 2'-deoxycytidine + phosphate in the intracellular. 2'-Deoxycytidine 5'-monophosphate phosphohydrolase (EC 3.1.3.-, 3.1.3.5), encoded by BVU_RS00745 [BVU_0146] or surE [BVU_1916]. KEGG R01664.
- H2O + dCDP ⇌ H(+) + dCMP(2-) + phosphate in the intracellular. dCDP nucleotidohydrolase (EC 3.6.1.12, 3.6.1.15, 3.6.1.19, 3.6.1.6, 3.6.1.9), encoded by cmk [BVU_1937]. KEGG R01667.
- diphosphate(3-) + A 3'-phosphopolynucleotide ⇌ UTP (3-) + A 3'-phosphopolynucleotide in the intracellular. UTP:RNA uridylyltransferase (EC 2.7.7.48, 2.7.7.52, 2.7.7.6), encoded by BVU_RS03960 [BVU_0780] or rpoC [BVU_0812] or rpoB [BVU_0813]. KEGG R00443.
- UDP + A 3'-phosphopolynucleotide ⇌ A 3'-phosphopolynucleotide + phosphate in the intracellular. polyribonucleotide:phosphate uridylyltransferase (EC 2.7.7.8), encoded by pnp [BVU_1431]. KEGG R00438.
- A 3'-phosphopolynucleotide + CTP(3-) ⇌ diphosphate(3-) + A 3'-phosphopolynucleotide in the intracellular. CTP:RNA cytidylyltransferase (DNA-directed) (EC 2.7.7.48, 2.7.7.6), encoded by BVU_RS03960 [BVU_0780] or rpoC [BVU_0812] or rpoB [BVU_0813]. KEGG R00442.
- CDP + A 3'-phosphopolynucleotide ⇌ A 3'-phosphopolynucleotide + phosphate in the intracellular. polyribonucleotide:phosphate cytidylyltransferase (EC 2.7.7.8), encoded by pnp [BVU_1431]. KEGG R00440.
- diphosphate(3-) + DNA ⇌ dTTP(3-) + DNA in the intracellular. deoxythymidine triphosphate:DNA deoxynucleotidyltransferase (DNA-directed) (EC 2.7.7.7), encoded by polA [BVU_1207] or BVU_RS09280 [BVU_1829] or dnaE [BVU_1885] or BVU_RS11320 [BVU_2249] or BVU_RS14585 [BVU_2893] or dnaN [BVU_2894] or BVU_RS15305 [BVU_3037] or holA [BVU_3312]. KEGG R00378.
- 2 H(+) + dTDP + UMP(2-) ⇌ uridine + dTTP(3-) in the intracellular. dTTP:uridine 5'-phosphotransferase (EC 2.7.1.48), encoded by BVU_RS07200 [BVU_1422] or udk [BVU_2358]. KEGG R02097.
- H(+) + dTDP + ATP ⇌ dTTP(3-) + ADP in the intracellular. ATP:dTDP phosphotransferase (EC 2.7.4.6), encoded by ndk [BVU_0470] or MetaCyc_GH96_469_MONOMER. KEGG R02093.
- H(+) + dADP + UMP(2-) ⇌ dATP + uridine in the intracellular. dATP:uridine 5'-phosphotransferase (EC 2.7.1.48), encoded by BVU_RS07200 [BVU_1422] or udk [BVU_2358]. KEGG R01549.
- 2 H(+) + dGDP + UMP(2-) ⇌ uridine + dGTP(3-) in the intracellular. dGTP:uridine 5'-phosphotransferase (EC 2.7.1.48), encoded by BVU_RS07200 [BVU_1422] or udk [BVU_2358]. KEGG R01880.
- H2O + UMP(2-) ⇌ uridine + phosphate in the intracellular. Uridine 5'-monophosphate phosphohydrolase (EC 3.1.3.1, 3.1.3.2, 3.1.3.25, 3.1.3.31, 3.1.3.5, 3.1.4.16), encoded by BVU_RS00745 [BVU_0146] or surE [BVU_1916]. KEGG R00963.
- uridine + phosphate ⇌ uracil + alpha-D-ribose 1-phosphate(2-) in the intracellular. Uridine:phosphate alpha-D-ribosyltransferase (EC 2.4.2.2, 2.4.2.3), encoded by BVU_RS18295 [BVU_3649]. KEGG R01876.
- H(+) + H2O + cytosine ⇌ NH4(+) + uracil in the intracellular. Cytosine aminohydrolase (EC 3.5.4.1), encoded by MetaCyc_GH96_1878_MONOMER. KEGG R00974.
- H(+) + diphosphate(3-) + UMP(2-) ⇌ UTP (3-) + H2O in the intracellular. Uridine triphosphate pyrophosphohydrolase (EC 3.1.3.31, 3.1.4.1, 3.6.1.19, 3.6.1.23, 3.6.1.8, 3.6.1.9), encoded by BVU_RS05795 [BVU_1146] or mazG [BVU_2575]. KEGG R00662.
- H(+) + UDP + ATP ⇌ UTP (3-) + ADP in the intracellular. ATP:UDP phosphotransferase (EC 2.7.4.6), encoded by ndk [BVU_0470] or MetaCyc_GH96_469_MONOMER. KEGG R00156.
- 2 H(+) + CTP(3-) + ADP + L-glutamate + phosphate ⇌ UTP (3-) + H2O + ATP + L-glutamine zwitterion in the intracellular. UTP:L-glutamine amido-ligase (ADP-forming) (EC 6.3.4.2), encoded by BVU_RS16855 [BVU_3353] or MetaCyc_GH96_3345_MONOMER. KEGG R00573.
- H2O + 2 ATP + L-glutamine zwitterion + bicarbonate ⇌ 2 H(+) + carbamoyl phosphate(2-) + 2 ADP + L-glutamate + phosphate in the intracellular. hydrogen-carbonate:L-glutamine amido-ligase (ADP-forming, carbamate-phosphorylating) (EC 6.3.5.5), encoded by carB [BVU_0410] or carB [BVU_3997] or carA [BVU_3998] or BVU_RS20255 [BVU_4041] or MetaCyc_GH96_409_MONOMER or MetaCyc_GH96_3988_MONOMER or MetaCyc_GH96_4031_MONOMER. KEGG R00575.
- H(+) + N-carbamoyl-L-aspartate(2-) + phosphate ⇌ carbamoyl phosphate(2-) + L-aspartate(1-) in the intracellular. carbamoyl-phosphate:L-aspartate carbamoyltransferase (EC 2.1.3.2), encoded by pyrB [BVU_3337] or pyrI [BVU_3338] or MetaCyc_GH96_3329_MONOMER or MetaCyc_GH96_3330_MONOMER. KEGG R01397.
- H(+) + H(+) + UDP + phosphate ⇌ UTP (3-) + H2O in the intracellular. UTP phosphohydrolase (EC 3.1.3.31, 3.1.3.8, 3.6.1.15, 3.6.1.28, 3.6.1.3, 3.6.1.39, 3.6.1.5, 3.6.1.6, 3.6.1.9, 3.6.3.44, 3.6.4.1, 3.6.4.12, 3.6.4.13, 3.6.4.2, 3.6.4.8, 3.6.4.9), no gene assigned. KEGG R00159.
- H(+) + ATP + dUDP ⇌ dUTP(3-) + ADP in the intracellular. ATP:dUDP phosphotransferase (EC 2.7.4.6), encoded by ndk [BVU_0470] or MetaCyc_GH96_469_MONOMER. KEGG R02331.
- UDP + H2O ⇌ H(+) + UMP(2-) + phosphate in the intracellular. UDP phosphohydrolase (EC 3.1.3.31, 3.6.1.15, 3.6.1.22, 3.6.1.42, 3.6.1.5, 3.6.1.6, 3.6.1.9, 3.6.4.9), no gene assigned. KEGG R00155.
- (6R)-5,10-methylenetetrahydrofolate + dUMP ⇌ dTMP + dihydrofolate(2-) in the intracellular. 5,10-Methylenetetrahydrofolate:dUMP C-methyltransferase (EC 2.1.1.45), encoded by BVU_RS09885 [BVU_1950] or MetaCyc_GH96_1947_MONOMER. KEGG R02101.
- H2O + dTMP ⇌ thymidine + phosphate in the intracellular. Thymidylate 5'-phosphohydrolase (EC 3.1.3.35, 3.1.3.5), encoded by BVU_RS00745 [BVU_0146] or surE [BVU_1916]. KEGG R01569.
- H(+) + dTMP + ADP ⇌ ATP + thymidine in the intracellular. ATP:thymidine 5'-phosphotransferase (EC 2.7.1.21), encoded by BVU_RS09305 [BVU_1836] or MetaCyc_GH96_1833_MONOMER. KEGG R01567.
- dTDP + ADP ⇌ dTMP + ATP in the intracellular. ATP:dTMP phosphotransferase (EC 2.7.4.12, 2.7.4.9), no gene assigned. KEGG R02094.
- orotate + succinate(2-) ⇌ (S)-dihydroorotate + fumarate(2-) in the intracellular. (S)-dihydroorotate:fumarate oxidoreductase (EC 1.3.98.1), encoded by BVU_RS16635 [BVU_3309] or BVU_RS19405 [BVU_3869] or MetaCyc_GH96_3859_MONOMER. KEGG R01867.
- H2O + (S)-dihydroorotate ⇌ H(+) + N-carbamoyl-L-aspartate(2-) in the intracellular. (S)-dihydroorotate amidohydrolase (EC 3.5.2.3), encoded by BVU_RS11365 [BVU_2258] or MetaCyc_GH96_2253_MONOMER. KEGG R01993.
- orotate + a quinol ⇌ a quinone + (S)-dihydroorotate in the intracellular. (S)-dihydroorotate:quinone oxidoreductase (EC 1.3.5.2), encoded by BVU_RS16635 [BVU_3309] or BVU_RS19405 [BVU_3869]. KEGG R01868.
- H(+) + NADH(2-) + orotate ⇌ (S)-dihydroorotate + NAD(+) in the intracellular. (S)-dihydroorotate:NAD+ oxidoreductase (EC 1.3.1.14, 1.3.3.2, 1.3.99.11), encoded by BVU_RS16635 [BVU_3309] or BVU_RS19405 [BVU_3869] or MetaCyc_GH96_3301_MONOMER or MetaCyc_GH96_3302_MONOMER. KEGG R01869.
- H2O + 2',3'-cyclic UMP ⇌ H(+) + 3'-UMP in the intracellular. 2',3'-Cyclic UMP 3'-nucleotidohydrolase (EC 3.1.4.16), encoded by BVU_RS13715 [BVU_2726]. KEGG R03538.
- H2O + 2',3'-cyclic CMP ⇌ H(+) + 3'-CMP in the intracellular. 2',3'-Cyclic CMP 3'-nucleotidohydrolase (EC 3.1.4.16), encoded by BVU_RS13715 [BVU_2726]. KEGG R03929.
- H(+) + CDP + ATP ⇌ CTP(3-) + ADP in the intracellular. ATP:CDP phosphotransferase (EC 2.7.4.3, 2.7.4.6), encoded by ndk [BVU_0470] or MetaCyc_GH96_469_MONOMER. KEGG R00570.
- H2O + CTP(3-) ⇌ H(+) + CDP + phosphate in the intracellular. CTP phosphohydrolase (EC 3.1.3.2, 3.1.3.8, 3.1.4.16, 3.1.4.37, 3.6.1.15, 3.6.1.28, 3.6.1.3, 3.6.1.5, 3.6.1.6, 3.6.1.9, 3.6.3.44, 3.6.4.1, 3.6.4.12, 3.6.4.13, 3.6.4.2, 3.6.4.8, 3.6.4.9), no gene assigned. KEGG R00569.
- CDP + ADP ⇌ ATP + CMP in the intracellular. ATP:CMP phosphotransferase (EC 2.7.4.14, 2.7.4.25, 2.7.4.3), encoded by cmk [BVU_1937] or MetaCyc_GH96_1934_MONOMER. KEGG R00512.
- H2O + CDP ⇌ H(+) + CMP + phosphate in the intracellular. CDP phosphohydrolase (EC 3.1.3.2, 3.1.3.31, 3.1.4.16, 3.1.4.37, 3.6.1.15, 3.6.1.5, 3.6.1.6, 3.6.1.9, 3.6.4.9), no gene assigned. KEGG R00514.

Genes: BVU_RS00015, BVU_RS15615, BVU_RS15620, MetaCyc_GH96_3089_MONOMER, MetaCyc_GH96_3090_MONOMER, pyrH, cmk, MetaCyc_GH96_1870_MONOMER, MetaCyc_GH96_1934_MONOMER, carB, carA, BVU_RS20255, MetaCyc_GH96_409_MONOMER, MetaCyc_GH96_3988_MONOMER, MetaCyc_GH96_4031_MONOMER, pyrB, pyrI, MetaCyc_GH96_3329_MONOMER, MetaCyc_GH96_3330_MONOMER, BVU_RS11365, MetaCyc_GH96_2253_MONOMER, BVU_RS16635, BVU_RS19405, MetaCyc_GH96_3859_MONOMER, pyrE, MetaCyc_GH96_858_MONOMER, pnp, BVU_RS03960, rpoC, rpoB, ndk, MetaCyc_GH96_469_MONOMER, BVU_RS16855, MetaCyc_GH96_3345_MONOMER, upp, MetaCyc_GH96_975_MONOMER, MetaCyc_GH96_982_MONOMER, BVU_RS07200, udk, MetaCyc_GH96_1419_MONOMER, MetaCyc_GH96_2353_MONOMER, BVU_RS00745, surE, BVU_RS18295, BVU_RS11740, MetaCyc_GH96_1925_MONOMER, MetaCyc_GH96_2329_MONOMER, trxB, MetaCyc_GH96_3618_MONOMER, BVU_RS08410, nrdD, polA, BVU_RS09280, dnaE, BVU_RS11320, BVU_RS14585, dnaN, BVU_RS15305, holA, BVU_RS13215, MetaCyc_GH96_2619_MONOMER, dut, BVU_RS05795, mazG, MetaCyc_GH96_1406_MONOMER, BVU_RS09305, MetaCyc_GH96_1833_MONOMER, BVU_RS08145, BVU_RS09885, MetaCyc_GH96_1947_MONOMER, pyrF, MetaCyc_GH96_95_MONOMER, BVU_RS13715, MetaCyc_GH96_3301_MONOMER, MetaCyc_GH96_3302_MONOMER, MetaCyc_GH96_3215_MONOMER, MetaCyc_GH96_1878_MONOMER